Lipopolysaccharide biosynthesis in Bacillus cereus MC67
Subsystem of AGORA2 Bacillus cereus MC67, a genome-scale metabolic model of Bacillus cereus MC67, version 2.01. It holds 3 reactions and 4 genes.

1. D-glycero-D-manno-heptose 1,7-bisphosphate phosphatase, EC 3.1.3.82, 3.1.3.83
   D-Glycero-D-manno-heptose 1,7-bisphosphate + H2O -> D-Glycero-D-manno-heptose 1-phosphate + phosphate  (cytosol)
   Genes: II3_RS01100
   MetaNetX MNXR2786

2. 3-deoxy-manno-octulosonate cytidylyltransferase, EC 2.7.7.38
   CTP + 3-Deoxy-D-manno-2-octulosonate -> CMP-3-deoxy-D-manno-octulosonate + Diphosphate  (cytosol)
   Genes: WP_002160739.1 or II3_RS19140
   MetaNetX MNXR69298

3. dTDP-4-dehydrorhamnose reductase, reversible, EC 1.1.1.133
   dTDP-4-dehydro-6-deoxy-L-mannose(2-) + H+ + NADPH <-> dTDP-L-rhamnose + NADP+  (cytosol)
   Genes: II3_RS05585 or II3_RS05585
   MetaNetX MNXR69950

Genes: II3_RS01100, WP_002160739.1, II3_RS19140, II3_RS05585